AGORA2 Blautia torques ERR2230104: Reactions with no subsystem
Organism: Blautia torques ERR2230104
7 reactions and 10 genes.

reaction | equation | compartment | EC | gene rule | PMID
ATP synthase (four protons for one ATP) | ADP [cytosol] + 4 proton [extracellular space] + hydrogenphosphate [cytosol] => ATP [cytosol] + Water [cytosol] + 3 proton [cytosol] | several | 3.6.3.14 | ERR2230104.contigs.RAST.CDS.298 and unknown gene and ERR2230104.contigs.RAST.CDS.296 and ERR2230104.contigs.RAST.CDS.295 and unknown gene and ERR2230104.contigs.RAST.CDS.299 and unknown genes and ERR2230104.contigs.RAST.CDS.297 | -
cytochrome oxidase bd (ubiquinol-8: 2 protons) | 2 proton [cytosol] + 0.5 O2 [cytosol] + Ubiquinol-8 [cytosol] => Water [cytosol] + 2 proton [extracellular space] + Ubiquinone-8 [cytosol] | several | 1.10.3.14 | unknown gene and ERR2230104.contigs.RAST.CDS.953 and ERR2230104.contigs.RAST.CDS.952 and unknown genes | -
hydrogen:ferredoxin oxidoreductase | Reduced ferredoxin => Oxidized ferredoxin + Hydrogen | cytosol | 1.12.7.2 | - | -
Nitrate reductase (Ubiquinol-8) | 2 proton [cytosol] + Nitrate [cytosol] + Ubiquinol-8 [cytosol] => Water [cytosol] + 2 proton [extracellular space] + Nitrite [cytosol] + Ubiquinone-8 [cytosol] | several | 1.7.99.4 | ERR2230104.contigs.RAST.CDS.53 and unknown genes | -
nitrite Reductase (NADH) | 5 proton + 3 Nicotinamide adenine dinucleotide - reduced + Nitrite => 2 Water + 3 Nicotinamide adenine dinucleotide + Ammonium | cytosol | 1.7.1.15 | ERR2230104.contigs.RAST.CDS.1338 or ERR2230104.contigs.RAST.CDS.1337 | -
Nitrite reductase (NADP) | 5 proton + 3 Nicotinamide adenine dinucleotide phosphate - reduced + Nitrite => 2 Water + 3 Nicotinamide adenine dinucleotide phosphate + Ammonium | cytosol | 1.7.1.4 | ERR2230104.contigs.RAST.CDS.1338 or ERR2230104.contigs.RAST.CDS.1337 | -
bio1 | 0.0030965 10-Formyltetrahydrofolate + 0.0030965 2-Demethylmenaquinone 8 + 0.0030965 5-Methyltetrahydrofolate + 0.0030965 acyl carrier protein + 0.025011 Peptidoglycan polymer (n subunits) + 0.0030965 Adenosylcobalamin + 0.42793 L-alanine + 0.0030965 S-Adenosyl-L-methionine + 0.2467 L-arginine + 0.20083 L-asparagine + 0.20083 L-aspartate + 40.1102 ATP + 0.0030965 calcium(2+) + 0.0030965 Chloride + 0.010648 cardiolipin (tetraoctadecanoyl, n-C18:0) + 0.010648 cardiolipin (14-methyl-hexadecanoyl, anteiso-C17) + 0.010648 cardiolipin (15-methyl-hexadecanoyl, iso-C17) + 0.0030965 Coenzyme A + 0.0030965 Co2+ + 0.084104 CTP + 0.0030965 Cu2+ + 0.076147 L-cysteine + 0.018607 dATP + 0.013437 dCTP + 0.013437 dGTP + DNA replication + 0.018607 dTTP + 0.0030965 Flavin adenine dinucleotide oxidized + 0.0030965 Fe2+ + 0.0030965 Fe3+ + 0.21909 L-glutamine + 0.21909 L-glutamate + 0.50987 Glycine + 0.001806 glycerol teichoic acid (n=45), linked, unsubstituted + 0.001806 glycerol teichoic acid (n=45), linked, D-ala substituted + 0.001806 glycerol teichoic acid (n=45), linked, glucose substituted + 0.0030965 Reduced glutathione + 0.13541 GTP + 35.5403 Water + 0.079264 L-histidine + 0.2418 L-isoleucine + 0.0030965 potassium + 0.37539 L-leucine + 0.28544 L-lysine + 0.1278 L-methionine + 0.0030965 magnesium + 0.0030965 Mn2+ + 0.0030965 Menaquinone 8 + 0.0030965 Nicotinamide adenine dinucleotide + 0.0030965 Nicotinamide adenine dinucleotide phosphate + 0.010648 phosphatidylethanolamine (dioctadecanoyl, n-C18:0) + 0.010648 Phosphatidylethanolamine (14-methyl-hexadecanoyl, anteiso-C17) + 0.010648 Phosphatidylethanolamine (15-methyl-hexadecanoyl, iso-C17) + 0.010648 Phosphatidylglycerol (dioctadecanoyl, n-C18:0) + 0.010648 Phosphatidylglycerol (14-methyl-hexadecanoyl, anteiso-C17) + 0.010648 Phosphatidylglycerol (15-methyl-hexadecanoyl, iso-C17) + 0.15452 L-phenylalanine + 0.0030965 Protoheme + 0.18435 L-proline + Protein biosynthesis + 0.0030965 Putrescine + 0.0030965 Pyridoxal 5-phosphate + 0.0030965 Ubiquinone-8 + 0.0030965 Riboflavin + RNA transcription + 0.17946 L-serine + 0.0030965 Siroheme + 0.0030965 sulfate + 0.0030965 Spermidine + 0.001885 minor teichoic acid (acetylgalactosamine glucose phosphate, n=30) + 0.0030965 5,6,7,8-Tetrahydrofolate + 0.0030965 Thiamine diphosphate + 0.21107 L-threonine + 0.047202 L-tryptophan + 0.12068 L-tyrosine + 0.025011 Undecaprenyl diphosphate + 0.090832 UTP + 0.35223 L-valine + 0.0030965 Zinc => 0.025011 Peptidoglycan polymer (n-1 subunits) + 40 ADP + 0.0030965 apoprotein + Produced biomass + 0.0030965 Cobinamide + 0.0030965 5,6-Dimethylbenzimidazole + 40 proton + 39.9969 hydrogenphosphate + 0.48461 Diphosphate | cytosol | - | - | -

Genes: ERR2230104.contigs.RAST.CDS.298, ERR2230104.contigs.RAST.CDS.296, ERR2230104.contigs.RAST.CDS.295, ERR2230104.contigs.RAST.CDS.299, ERR2230104.contigs.RAST.CDS.297, ERR2230104.contigs.RAST.CDS.953, ERR2230104.contigs.RAST.CDS.952, ERR2230104.contigs.RAST.CDS.53, ERR2230104.contigs.RAST.CDS.1338, ERR2230104.contigs.RAST.CDS.1337